A KEGG organism pathway
Organism: Bacillus velezensis NAU-B3 (Prokaryotes > Bacteria > Bacilli > Bacillus)
Projected from a reference pathway through KEGG orthologs, so not all of it need apply to this organism.

[Reaction sequence 1]
1) L-Aspartate => 4-Phospho-L-aspartate. ATP + L-Aspartate <=> ADP + 4-Phospho-L-aspartate (R00480, EC 2.7.2.4). Catalysed by aspartate kinase: yclM (BAPNAU_0345), lysC (BAPNAU_0999), dapG (BAPNAU_2091).
2) 4-Phospho-L-aspartate => L-Aspartate 4-semialdehyde. L-Aspartate 4-semialdehyde + Orthophosphate + NADP+ <=> 4-Phospho-L-aspartate + NADPH + H+ (R02291, EC 1.2.1.11). Catalysed by aspartate-semialdehyde dehydrogenase: asd (BAPNAU_2092).
3) L-Aspartate 4-semialdehyde => (2S,4S)-4-Hydroxy-2,3,4,5-tetrahydrodipicolinate. L-Aspartate 4-semialdehyde + Pyruvate <=> (2S,4S)-4-Hydroxy-2,3,4,5-tetrahydrodipicolinate + H2O (R10147, EC 4.3.3.7). Catalysed by 4-hydroxy-tetrahydrodipicolinate synthase: dapA1 (BAPNAU_0496), dapA3 (BAPNAU_2090).
4) (2S,4S)-4-Hydroxy-2,3,4,5-tetrahydrodipicolinate => 2,3,4,5-Tetrahydrodipicolinate. 2,3,4,5-Tetrahydrodipicolinate + NAD+ + H2O <=> (2S,4S)-4-Hydroxy-2,3,4,5-tetrahydrodipicolinate + NADH + H+ (R04198, EC 1.17.1.8). Catalysed by 4-hydroxy-tetrahydrodipicolinate reductase: dapB (BAPNAU_1523). Alternatively: 2,3,4,5-Tetrahydrodipicolinate + NADP+ + H2O <=> (2S,4S)-4-Hydroxy-2,3,4,5-tetrahydrodipicolinate + NADPH + H+ (R04199, EC 1.17.1.8). Catalysed by 4-hydroxy-tetrahydrodipicolinate reductase: dapB.
5) 2,3,4,5-Tetrahydrodipicolinate => N-Acetyl-L-2-amino-6-oxopimelate. 2,3,4,5-Tetrahydrodipicolinate + Acetyl-CoA + H2O <=> N-Acetyl-L-2-amino-6-oxopimelate + CoA (R04364, EC 2.3.1.89). Catalysed by tetrahydrodipicolinate N-acetyltransferase: ykuQ (BAPNAU_2362).
6) N-Acetyl-L-2-amino-6-oxopimelate => N6-Acetyl-LL-2,6-diaminoheptanedioate. N6-Acetyl-LL-2,6-diaminoheptanedioate + 2-Oxoglutarate <=> N-Acetyl-L-2-amino-6-oxopimelate + L-Glutamate (R04467, EC 2.6.1.-). Catalysed by aminotransferase: patA (BAPNAU_2381).
7) N6-Acetyl-LL-2,6-diaminoheptanedioate <=> LL-2,6-Diaminoheptanedioate. N6-Acetyl-LL-2,6-diaminoheptanedioate + H2O <=> Acetate + LL-2,6-Diaminoheptanedioate (R02733, EC 3.5.1.47). Catalysed by N-acetyldiaminopimelate deacetylase: ykuR (BAPNAU_2361).
8) LL-2,6-Diaminoheptanedioate <=> meso-2,6-Diaminoheptanedioate (R02735, EC 5.1.1.7). Catalysed by diaminopimelate epimerase: dapF (BAPNAU_3108).
9) meso-2,6-Diaminoheptanedioate => L-Lysine. meso-2,6-Diaminoheptanedioate <=> L-Lysine + CO2 (R00451, EC 4.1.1.20). Catalysed by diaminopimelate decarboxylase: lysA1 (BAPNAU_1438).

[Reaction sequence 2 (genes listed for only part of it)]
1) L-Aspartate => 4-Phospho-L-aspartate. Reaction R00480 (yclM, lysC, dapG), as in step 1 of reaction sequence 1.
2) 4-Phospho-L-aspartate => L-Aspartate 4-semialdehyde. Reaction R02291 (asd), as in step 2 of reaction sequence 1.
3) L-Aspartate 4-semialdehyde => (2S,4S)-4-Hydroxy-2,3,4,5-tetrahydrodipicolinate. Reaction R10147 (dapA1, dapA3), as in step 3 of reaction sequence 1.
4) (2S,4S)-4-Hydroxy-2,3,4,5-tetrahydrodipicolinate => 2,3,4,5-Tetrahydrodipicolinate. Reaction R04198 (dapB), as in step 4 of reaction sequence 1. Alternatively: Reaction R04199 (dapB), as in step 4 of reaction sequence 1.
5) 2,3,4,5-Tetrahydrodipicolinate => N-Succinyl-2-L-amino-6-oxoheptanedioate. Reaction R04365. No gene is listed for this step.
6) N-Succinyl-2-L-amino-6-oxoheptanedioate <=> N-Succinyl-LL-2,6-diaminoheptanedioate. N-Succinyl-LL-2,6-diaminoheptanedioate + 2-Oxoglutarate <=> N-Succinyl-2-L-amino-6-oxoheptanedioate + L-Glutamate (R04475, EC 2.6.1.17). Catalysed by acetylornithine/N-succinyldiaminopimelate aminotransferase: argD (BAPNAU_2673).
7) N-Succinyl-LL-2,6-diaminoheptanedioate => LL-2,6-Diaminoheptanedioate. N-Succinyl-LL-2,6-diaminoheptanedioate + H2O <=> Succinate + LL-2,6-Diaminoheptanedioate (R02734, EC 3.5.1.18). Catalysed by succinyl-diaminopimelate desuccinylase: ytjP (BAPNAU_2875).
8) LL-2,6-Diaminoheptanedioate <=> meso-2,6-Diaminoheptanedioate. Reaction R02735 (dapF), as in step 8 of reaction sequence 1.
9) meso-2,6-Diaminoheptanedioate => L-Lysine. Reaction R00451 (lysA1), as in step 9 of reaction sequence 1.

[Further reactions]
2-Oxoadipate <=> L-2-Aminoadipate. L-2-Aminoadipate + 2-Oxoglutarate <=> 2-Oxoadipate + L-Glutamate (R01939, EC 2.6.1.39). Catalysed by 2-aminoadipate transaminase: BAPNAU_3328.
meso-2,6-Diaminoheptanedioate => UDP-N-acetylmuramoyl-L-alanyl-gamma-D-glutamyl-meso-2,6-diaminopimelate. ATP + UDP-N-acetylmuramoyl-L-alanyl-D-glutamate + meso-2,6-Diaminoheptanedioate <=> ADP + Orthophosphate + UDP-N-acetylmuramoyl-L-alanyl-gamma-D-glutamyl-meso-2,6-diaminopimelate (R02788, EC 6.3.2.13). Catalysed by UDP-N-acetylmuramoyl-L-alanyl-D-glutamate--2,6-diaminopimelate ligase: murE (BAPNAU_2249).
UDP-N-acetylmuramoyl-L-alanyl-gamma-D-glutamyl-meso-2,6-diaminopimelate => UDP-N-acetylmuramoyl-L-alanyl-D-glutamyl-6-carboxy-L-lysyl-D-alanyl-D-alanine. ATP + UDP-N-acetylmuramoyl-L-alanyl-gamma-D-glutamyl-meso-2,6-diaminopimelate + D-Alanyl-D-alanine <=> ADP + Orthophosphate + UDP-N-acetylmuramoyl-L-alanyl-D-glutamyl-6-carboxy-L-lysyl-D-alanyl-D-alanine (R04617, EC 6.3.2.10). Catalysed by UDP-N-acetylmuramoyl-tripeptide--D-alanyl-D-alanine ligase: murF (BAPNAU_0434).
L-Homoserine <=> L-Aspartate 4-semialdehyde. L-Homoserine + NAD+ <=> L-Aspartate 4-semialdehyde + NADH + H+ (R01773, EC 1.1.1.3). Catalysed by homoserine dehydrogenase: hom (BAPNAU_3117).
L-Homoserine <=> L-Aspartate 4-semialdehyde. L-Homoserine + NADP+ <=> L-Aspartate 4-semialdehyde + NADPH + H+ (R01775, EC 1.1.1.3). Catalysed by homoserine dehydrogenase: hom.

This pathway is Lysine biosynthesis - Bacillus velezensis NAU-B3.
KEGG pathway bamb00300
Class: Metabolism > Amino acid metabolism

[Modules complete in this genome]
Lysine biosynthesis, acetyl-DAP pathway, aspartate => lysine (M00525)
